251226_iABA974_updated_ETC (AzizBenA/iABA974_SoF1_GEM): Glyoxylate Metabolism
Organism: an organism or community that the file does not name
4 reactions and 5 genes.
The model file names no subsystems; reactions are grouped by the subsystem or pathway that their identifiers have in BiGG, VMH, KEGG or MetaCyc, so a group may be only a fragment of its pathway.

1. Dehydroglycine Hydratase
   Dehydroglycine + H2O + H+ -> Glyoxylate + Ammonium  (cytosol)
   Genes: none (spontaneous)

2. Glyoxalate carboligase, EC 4.1.1.47
   2 Glyoxylate + H+ -> 2-Hydroxy-3-oxopropanoate + CO2  (cytosol)
   Genes: AAFOLC_18280 or AAFOLC_21805

3. Glycolate dehydrogenase (NAD), EC 1.1.1.26, 1.1.1.29, 1.1.1.79
   Glyoxylate + H+ + NADH -> Glycolate + NAD+  (cytosol)
   Genes: AAFOLC_03860 or AAFOLC_20345

4. Glycolate dehydrogenase (NADP), EC 1.1.1.79
   Glyoxylate + H+ + NADPH -> Glycolate + NADP+  (cytosol)
   Genes: AAFOLC_03860 or AAFOLC_20300 or AAFOLC_20345

Genes: AAFOLC_18280, AAFOLC_21805, AAFOLC_03860, AAFOLC_20345, AAFOLC_20300